One subsystem of Path2Models BMID000000142683, a genome-scale metabolic model of Bifidobacterium asteroides (strain PRL2011): 10 reactions and 2 genes.
The model assigns no subsystems; reactions are grouped by the KEGG pathway of their KEGG reaction, so a group may be only a fragment of its pathway. Arrows are two-way because the pipeline did not curate directions.

reaction | equation | compartment | EC | gene rule | PMID
L-Isoleucine:oxygen oxidoreductase (deaminating) | H2O + L-isoleucine zwitterion + dioxygen <-> NH4(+) + hydrogen peroxide + (S)-3-methyl-2-oxovalerate | intracellular | 1.4.3.2 | BAST_0851 | -
L-Isoleucine:2-oxoglutarate aminotransferase | 2-oxoglutarate + L-isoleucine zwitterion <-> (S)-3-methyl-2-oxovalerate + L-glutamate | intracellular | 2.6.1.42, 2.6.1.67 | BAST_0851 | -
R07603 | 2 H(+) + (S)-3-methyl-2-oxovalerate + Thiamine diphosphate <-> CO(2) + 2-Methyl-1-hydroxybutyl-TPP | intracellular | 1.2.4.4 | BAST_1062 | -
R07604 | H(+) + [Dihydrolipoyllysine-residue (2-methylpropanoyl)transferase] S-(2-methylbutanoyl)dihydrolipoyllysine + Thiamine diphosphate <-> 2-Methyl-1-hydroxybutyl-TPP + Enzyme N6-(lipoyl)lysine | intracellular | 1.2.4.4 | BAST_1062 | -
enzyme N6-(dihydrolipoyl)lysine:NAD+ oxidoreductase | H(+) + NADH(2-) + Enzyme N6-(lipoyl)lysine <-> dihydrolipoylprotein + NAD(+) | intracellular | 1.8.1.4 | BAST_1062 | -
(S)-2-methylbutanoyl-CoA:enzyme N6-(dihydrolipoyl)lysine S-(2-methylbutanoyl)transferase | dihydrolipoylprotein + 2-methylbutanoyl-CoA <-> CoA + [Dihydrolipoyllysine-residue (2-methylpropanoyl)transferase] S-(2-methylbutanoyl)dihydrolipoyllysine | intracellular | 2.3.1.168 | BAST_1062 | -
L-leucine:NAD+ oxidoreductase (deaminating) | H(+) + NADH(2-) + NH4(+) + 4-methyl-2-oxopentanoate <-> L-leucine zwitterion + H2O + NAD(+) | intracellular | 1.4.1.9 | BAST_0851 | -
L-Leucine:2-oxoglutarate aminotransferase | 4-methyl-2-oxopentanoate + L-glutamate <-> L-leucine zwitterion + 2-oxoglutarate | intracellular | 2.6.1.42, 2.6.1.6, 2.6.1.67 | BAST_0851 | -
L-Valine:2-oxoglutarate aminotransferase | 3-methyl-2-oxobutanoate + L-glutamate <-> L-valine zwitterion + 2-oxoglutarate | intracellular | 2.6.1.42, 2.6.1.6 | BAST_0851 | -
L-Valine:NAD+ oxidoreductase(deaminating) | H(+) + NADH(2-) + NH4(+) + 3-methyl-2-oxobutanoate <-> L-valine zwitterion + H2O + NAD(+) | intracellular | 1.4.1.23, 1.4.1.9 | BAST_0851 | -

Subsystem: Valine, leucine and isoleucine degradation